Organism: Homo sapiens
Category: Metabolic

Summary
A triglyceride (TG, triacylglycerol, TAG, or triacylglyceride) is an ester derived from glycerol and three fatty acids. Triglycerides are the main constituents of body fat in humans and other animals, as well as vegetable fat. They are also present in the blood to enable the bidirectional transference of adipose fat and blood glucose from the liver, and are a major component of human skin oils. (Wikipedia) De novo biosynthesis of triglycerides is also known as the phosphatidic acid pathway, and it is mainly associated with the liver and adipose tissue. All membrane-localized enzymes are coloured dark green in the image. First, dihydroxyacetone phosphate (or glycerone phosphate) from glycolysis is used by the cytosolic enzyme glycerol-3-phosphate dehydrogenase [NAD(+)] to synthesize sn-glycerol 3-phosphate. Second, the mitochondrial outer membrane enzyme glycerol-3-phosphate acyltransferase esterifies an acyl-group to the sn-1 position of sn-glycerol 3-phosphate to form 1-acyl-sn-glycerol 3-phosphate (lysophosphatidic acid or LPA). The next three steps are localized to the endoplasmic reticulum membrane. The enzyme 1-acyl-sn-glycerol-3-phosphate acyltransferase converts LPA into phosphatidic acid (1,2-diacyl-sn-glycerol 3-phosphate) by esterifying an acyl-group to the sn-2 position of the glycerol backbone. Next, magnesium-dependent phosphatidate phosphatase catalyzes the conversion of phosphatidic acid into diacylglycerol. Last, the enzyme diacylglycerol O-acyltransferase synthesizes triacylglycerol from diacylglycerol and a fatty acyl-CoA.

Steps
1. NADH + Dihydroxyacetone phosphate + Hydrogen Ion => NAD + Glycerol 3-phosphate; catalyst: Glycerol-3-phosphate dehydrogenase [NAD(+)], cytoplasmic (GPD1)
2. Gondoyl-CoA + Glycerol 3-phosphate => Coenzyme A + LPA(20:1(11Z)/0:0); catalyst: Glycerol-3-phosphate acyltransferase 1, mitochondrial (GPAM)
3. LPA(20:1(11Z)/0:0) + Pentadecanoyl-CoA => Coenzyme A + PA(20:1(11Z)/15:0); catalyst: 1-acyl-sn-glycerol-3-phosphate acyltransferase alpha (AGPAT1)
4. Water + PA(20:1(11Z)/15:0) => Phosphate + DG(20:1(11Z)/15:0/0:0); catalyst: Phosphatidate phosphatase LPIN1 (LPIN1)
5. Docosahexaenoyl-CoA + DG(20:1(11Z)/15:0/0:0) => Coenzyme A + TG(20:1(11Z)/15:0/22:6(4Z,7Z,10Z,13Z,16Z,19Z)); catalyst: Diacylglycerol O-acyltransferase 1 (DGAT1)

Linked pathways
Glycolysis via Dihydroxyacetone phosphate

Proteins
Glycerol-3-phosphate acyltransferase 1, mitochondrial (GPAM, Q9HCL2); Glycerol-3-phosphate dehydrogenase [NAD(+)], cytoplasmic (GPD1, P21695); 1-acyl-sn-glycerol-3-phosphate acyltransferase alpha (AGPAT1, Q99943); Diacylglycerol O-acyltransferase 1 (DGAT1, O75907); Phosphatidate phosphatase LPIN1 (LPIN1, Q14693)

Metabolites
Coenzyme A; DG(20:1(11Z)/15:0/0:0); Dihydroxyacetone phosphate; Docosahexaenoyl-CoA; Glycerol 3-phosphate; Gondoyl-CoA; Hydrogen Ion; LPA(20:1(11Z)/0:0); NAD; NADH; PA(20:1(11Z)/15:0); Pentadecanoyl-CoA; Phosphate; TG(20:1(11Z)/15:0/22:6(4Z,7Z,10Z,13Z,16Z,19Z)); Water

References
PMID 18238778, PMID 21873652, PMID 16214399, PMID 8944226, PMID 24549054, PMID 7772607, PMID 14702039, PMID 17974005

Pathway: De Novo Triacylglycerol Biosynthesis TG(20:1(11Z)/15:0/22:6(4Z,7Z,10Z,13Z,16Z,19Z)) (SMP0022597, PW023472)